One subsystem of Lactobacillus crispatus strain UMNLC18 (Tjmoutinho/Lactobacillus), a genome-scale metabolic model of Lactobacillus crispatus: 11 reactions and 10 genes.
The model file names no subsystems; reactions are grouped by the subsystem or pathway that their identifiers have in BiGG, VMH, KEGG or MetaCyc, so a group may be only a fragment of its pathway.

1. alpha,alpha-Trehalose:orthophosphate beta-D-glucosyltransferase, EC 2.4.1.64
   Phosphate + TRHL <-> D-Glucose + beta-D-Glucose 1-phosphate  (cytosol)
   Genes: 47770__SBML_DOTRSBML_DOT__peg_._1206

2. Maltose:phosphate 1-beta-D-glucosyltransferase, EC 2.4.1.8
   Phosphate + Maltose <-> D-Glucose + beta-D-Glucose 1-phosphate  (cytosol)
   Genes: 47770__SBML_DOTRSBML_DOT__peg_._1206

3. alpha,alpha-Trehalose-6-phosphate phosphoglucohydrolase, EC 3.2.1.122, 3.2.1.93
   H2O + Trehalose 6-phosphate <-> D-Glucose + D-glucose-6-phosphate  (cytosol)
   Genes: 47770__SBML_DOTRSBML_DOT__peg_._727

4. Maltodextrin glucosidase (maltotriose), EC 2.4.1.8, 3.2.1.20
   H2O + Amylotriose <-> D-Glucose + Maltose  (cytosol)
   Genes: 47770__SBML_DOTRSBML_DOT__peg_._1204

5. maltose glucohydrolase, EC 3.2.1.20
   H2O + Maltose -> 2 D-Glucose  (cytosol)
   Genes: 47770__SBML_DOTRSBML_DOT__peg_._1204 or 47770__SBML_DOTRSBML_DOT__peg_._4

6. beta-D-Glucose 1-phosphate 1,6-phosphomutase, EC 5.4.2.6
   beta-D-Glucose 1-phosphate <-> beta-D-Glucose 6-phosphate  (cytosol)
   Genes: 47770__SBML_DOTRSBML_DOT__peg_._1207 or 47770__SBML_DOTRSBML_DOT__peg_._1207

7. cellobiose glucohydrolase, EC 3.2.1.21
   H2O + CELB -> 2 beta-D-Glucose  (cytosol)
   Genes: 47770__SBML_DOTRSBML_DOT__peg_._1689 or 47770__SBML_DOTRSBML_DOT__peg_._1757

8. Maltose-6'-phosphate 6-phosphoglucohydrolase, EC 3.2.1.122
   H2O + maltose-6-phosphate -> D-Glucose + D-glucose-6-phosphate  (cytosol)
   Genes: 47770__SBML_DOTRSBML_DOT__peg_._1359

9. cellobiose glucohydrolase, EC 3.2.1.21, 3.2.1.74
   H2O + CELB -> 2 D-Glucose  (cytosol)
   Genes: 47770__SBML_DOTRSBML_DOT__peg_._1689 or 47770__SBML_DOTRSBML_DOT__peg_._1757

10. sucrose:phosphate alpha-D-glucosyltransferase, EC 2.4.1.7
   Phosphate + Sucrose <-> D-Fructose + Glucose-1-phosphate  (cytosol)
   Genes: 47770__SBML_DOTRSBML_DOT__peg_._1389

11. 3-phospho-D-glyceroyl-phosphate:alpha-D-glucose-1-phosphate 6-phosphotransferase, EC 2.7.1.106
   H+ + Glucose-1-phosphate + 1,3-Bisphospho-D-glycerate <-> 3-Phosphoglycerate + alpha-D-glucose-1,6-biphosphate  (cytosol)
   Genes: 47770__SBML_DOTRSBML_DOT__peg_._881

Subsystem: Starch and sucrose metabolism